KBase model GCF_000063605.1: Pentose and glucuronate interconversions
Organism: Mycoplasmopsis agalactiae PG2
3 reactions and 2 genes.
The model file names no subsystems; reactions are grouped by the subsystem or pathway that their identifiers have in BiGG, VMH, KEGG or MetaCyc, so a group may be only a fragment of its pathway.

reaction | equation | compartment | EC | gene rule | PMID
rxn04082_c0: L-ribulose-5-phosphate 4-epimerase | L-ribulose-5-phosphate <-> D-Xylulose5-phosphate | cytosol | 5.1.3.4 | MAG_RS03220 | -
rxn00213_c0: UTP:alpha-D-glucose-1-phosphate uridylyltransferase | UTP + Glucose-1-phosphate <-> PPi + UDP-glucose | cytosol | 2.7.7.9 | MAG_RS02330 | -
rxn00196_c0: 2,5-dioxopentanoate:NADP+ 5-oxidoreductase | H2O + NADP + 2,5-Dioxopentanoate -> NADPH + 2-Oxoglutarate + 2 H+ | cytosol | 1.2.1.26, 1.2.1.3 | - | -